GCF_002902945.1 (allons42/eBiota): Nucleotides and nucleic acids
Organism: an organism or community that the file does not name
3 reactions and 5 genes.
The model file names no subsystems; reactions are grouped by the subsystem or pathway that their identifiers have in BiGG, VMH, KEGG or MetaCyc, so a group may be only a fragment of its pathway.

- ATP + Deoxycytidine → ADP + DCMP + H+ in the cytosol. Deoxycytidine kinase (EC 2.7.1.145, 2.7.1.213, 2.7.1.74), encoded by WP_036003941.1.
- ATP + Deoxyinosine → ADP + DIMP in the cytosol. Deoxyinosine kinase, encoded by WP_036003941.1.
- 2 H2O + O2 + Urate → Allantoin + CO2 + Hydrogen peroxide in the cytosol. Uricase (EC 1.7.3.3), encoded by WP_042313565.1 or WP_060601223.1 or (WP_060601225.1 and WP_060609807.1).

Genes: WP_036003941.1, WP_042313565.1, WP_060601223.1, WP_060601225.1, WP_060609807.1